Biosynthesis of secondary metabolites - Pseudoalteromonas piratica (part 1 of 2)
KEGG pathway pseo01110
Organism: Pseudoalteromonas piratica (Prokaryotes > Bacteria > other Gammaproteobacteria > Pseudoalteromonas)
Derived from the reference map by orthology, which does not show that the pathway is active here.
Class: Pathway map

## Valine/isoleucine biosynthesis, pyruvate => valine / 2-oxobutanoate => isoleucine (module M00019, complete in this genome)
(1) Pyruvate <=> (S)-2-Acetolactate. (S)-2-Acetolactate + CO2 <=> 2 Pyruvate (R00226, EC 2.2.1.6). Catalysed by acetolactate synthase I/II/III large subunit: OM33_01730, OM33_18460; acetolactate synthase I/III small subunit: ilvH (OM33_18455); acetolactate synthase II small subunit: OM33_01725.
(2) (S)-2-Acetolactate <=> 3-Hydroxy-3-methyl-2-oxobutanoic acid (R05071, EC 1.1.1.86). Catalysed by ketol-acid reductoisomerase: OM33_08205.
(3) 3-Hydroxy-3-methyl-2-oxobutanoic acid <=> (R)-2,3-Dihydroxy-3-methylbutanoate. (R)-2,3-Dihydroxy-3-methylbutanoate + NADP+ <=> 3-Hydroxy-3-methyl-2-oxobutanoic acid + NADPH + H+ (R04440, EC 1.1.1.86). Catalysed by ketol-acid reductoisomerase: OM33_08205.
Alternative to steps 2-3: (S)-2-Acetolactate => (R)-2,3-Dihydroxy-3-methylbutanoate. (R)-2,3-Dihydroxy-3-methylbutanoate + NADP+ <=> (S)-2-Acetolactate + NADPH + H+ (R04439, EC 1.1.1.86). Catalysed by ketol-acid reductoisomerase: OM33_08205.
(4) (R)-2,3-Dihydroxy-3-methylbutanoate <=> 3-Methyl-2-oxobutanoic acid. (R)-2,3-Dihydroxy-3-methylbutanoate <=> 3-Methyl-2-oxobutanoic acid + H2O (R04441, EC 4.2.1.9). Catalysed by dihydroxy-acid dehydratase: OM33_01715.
(5) 3-Methyl-2-oxobutanoic acid <=> L-Valine. L-Valine + 2-Oxoglutarate <=> 3-Methyl-2-oxobutanoic acid + L-Glutamate (R01214, EC 2.6.1.42). Catalysed by branched-chain amino acid aminotransferase: OM33_01720, OM33_18940.
(6) New starting compound: 2-Oxobutanoate <=> (S)-2-Aceto-2-hydroxybutanoate. Pyruvate + 2-Oxobutanoate <=> (S)-2-Aceto-2-hydroxybutanoate + CO2 (R08648, EC 2.2.1.6). Catalysed by acetolactate synthase I/II/III large subunit: OM33_01730, OM33_18460; acetolactate synthase I/III small subunit: ilvH; acetolactate synthase II small subunit: OM33_01725.
(7) (S)-2-Aceto-2-hydroxybutanoate <=> (R)-3-Hydroxy-3-methyl-2-oxopentanoate (R05069, EC 1.1.1.86). Catalysed by ketol-acid reductoisomerase: OM33_08205.
(8) (R)-3-Hydroxy-3-methyl-2-oxopentanoate <=> (R)-2,3-Dihydroxy-3-methylpentanoate. (R)-2,3-Dihydroxy-3-methylpentanoate + NADP+ <=> (R)-3-Hydroxy-3-methyl-2-oxopentanoate + NADPH + H+ (R05068, EC 1.1.1.86). Catalysed by ketol-acid reductoisomerase: OM33_08205.
(9) (R)-2,3-Dihydroxy-3-methylpentanoate <=> (S)-3-Methyl-2-oxopentanoic acid. (R)-2,3-Dihydroxy-3-methylpentanoate <=> (S)-3-Methyl-2-oxopentanoic acid + H2O (R05070, EC 4.2.1.9). Catalysed by dihydroxy-acid dehydratase: OM33_01715.
(10) (S)-3-Methyl-2-oxopentanoic acid <=> L-Isoleucine. L-Isoleucine + 2-Oxoglutarate <=> (S)-3-Methyl-2-oxopentanoic acid + L-Glutamate (R02199, EC 2.6.1.42). Catalysed by branched-chain amino acid aminotransferase: OM33_01720, OM33_18940.

## Histidine biosynthesis, PRPP => histidine (module M00026, complete in this genome)
(1) 5-Phospho-alpha-D-ribose 1-diphosphate <=> 1-(5-Phospho-D-ribosyl)-ATP. 1-(5-Phospho-D-ribosyl)-ATP + Diphosphate <=> ATP + 5-Phospho-alpha-D-ribose 1-diphosphate (R01071, EC 2.4.2.17). Catalysed by ATP phosphoribosyltransferase: hisG (OM33_18430).
(2) 1-(5-Phospho-D-ribosyl)-ATP <=> Phosphoribosyl-AMP. 1-(5-Phospho-D-ribosyl)-ATP + H2O <=> Phosphoribosyl-AMP + Diphosphate (R04035, EC 3.6.1.31). Catalysed by phosphoribosyl-AMP cyclohydrolase / phosphoribosyl-ATP pyrophosphohydrolase: OM33_18395.
(3) Phosphoribosyl-AMP <=> 5-(5-Phospho-D-ribosylaminoformimino)-1-(5-phosphoribosyl)-imidazole-4-carboxamide. Phosphoribosyl-AMP + H2O <=> 5-(5-Phospho-D-ribosylaminoformimino)-1-(5-phosphoribosyl)-imidazole-4-carboxamide (R04037, EC 3.5.4.19). Catalysed by phosphoribosyl-AMP cyclohydrolase / phosphoribosyl-ATP pyrophosphohydrolase: OM33_18395.
(4) 5-(5-Phospho-D-ribosylaminoformimino)-1-(5-phosphoribosyl)-imidazole-4-carboxamide <=> N-(5'-Phospho-D-1'-ribulosylformimino)-5-amino-1-(5''-phospho-D-ribosyl)-4-imidazolecarboxamide (R04640, EC 5.3.1.16). Catalysed by phosphoribosylformimino-5-aminoimidazole carboxamide ribotide isomerase: OM33_18405.
(5) N-(5'-Phospho-D-1'-ribulosylformimino)-5-amino-1-(5''-phospho-D-ribosyl)-4-imidazolecarboxamide <=> D-erythro-1-(Imidazol-4-yl)glycerol 3-phosphate. N-(5'-Phospho-D-1'-ribulosylformimino)-5-amino-1-(5''-phospho-D-ribosyl)-4-imidazolecarboxamide + L-Glutamine <=> D-erythro-1-(Imidazol-4-yl)glycerol 3-phosphate + 1-(5'-Phosphoribosyl)-5-amino-4-imidazolecarboxamide + L-Glutamate (R04558, EC 4.3.2.10). Catalysed by imidazole glycerol-phosphate synthase subunit HisF: OM33_18400; imidazole glycerol-phosphate synthase subunit HisH: OM33_18410.
(6) D-erythro-1-(Imidazol-4-yl)glycerol 3-phosphate <=> 3-(Imidazol-4-yl)-2-oxopropyl phosphate. D-erythro-1-(Imidazol-4-yl)glycerol 3-phosphate <=> 3-(Imidazol-4-yl)-2-oxopropyl phosphate + H2O (R03457, EC 4.2.1.19). Catalysed by imidazoleglycerol-phosphate dehydratase / histidinol-phosphatase: OM33_18415.
(7) 3-(Imidazol-4-yl)-2-oxopropyl phosphate <=> L-Histidinol phosphate. L-Histidinol phosphate + 2-Oxoglutarate <=> 3-(Imidazol-4-yl)-2-oxopropyl phosphate + L-Glutamate (R03243, EC 2.6.1.9). Catalysed by histidinol-phosphate aminotransferase: OM33_18420.
(8) L-Histidinol phosphate <=> L-Histidinol. L-Histidinol phosphate + H2O <=> L-Histidinol + Orthophosphate (R03013, EC 3.1.3.15). Catalysed by imidazoleglycerol-phosphate dehydratase / histidinol-phosphatase: OM33_18415.
(9) L-Histidinol <=> L-Histidinal. L-Histidinol + NAD+ <=> L-Histidinal + NADH + H+ (R03012, EC 1.1.1.23). Catalysed by histidinol dehydrogenase: hisD (OM33_18425).
(10) L-Histidinal <=> L-Histidine. L-Histidinal + H2O + NAD+ <=> L-Histidine + NADH + H+ (R01163, EC 1.1.1.23). Catalysed by histidinol dehydrogenase: hisD.

## Heme biosynthesis, plants and bacteria, glutamate => heme (module M00121, complete in this genome)
(1) L-Glutamate <=> L-Glutamyl-tRNA(Glu). tRNA(Glu) + L-Glutamate + ATP <=> L-Glutamyl-tRNA(Glu) + Diphosphate + AMP (R05578, EC 6.1.1.17). Catalysed by glutamyl-tRNA synthetase: OM33_05990.
(2) L-Glutamyl-tRNA(Glu) <=> (S)-4-Amino-5-oxopentanoate. L-Glutamyl-tRNA(Glu) + NADPH + H+ <=> (S)-4-Amino-5-oxopentanoate + tRNA(Glu) + NADP+ (R04109, EC 1.2.1.70). Catalysed by glutamyl-tRNA reductase: hemA (OM33_17975).
(3) (S)-4-Amino-5-oxopentanoate <=> 5-Aminolevulinate. 5-Aminolevulinate <=> (S)-4-Amino-5-oxopentanoate (R02272, EC 5.4.3.8). Catalysed by glutamate-1-semialdehyde 2,1-aminomutase: OM33_07150, OM33_14485.
(4) 5-Aminolevulinate <=> Porphobilinogen. 2 5-Aminolevulinate <=> Porphobilinogen + 2 H2O (R00036, EC 4.2.1.24). Catalysed by porphobilinogen synthase: OM33_02465.
(5) Porphobilinogen <=> Hydroxymethylbilane. 4 Porphobilinogen + H2O <=> Hydroxymethylbilane + 4 Ammonia (R00084, EC 2.5.1.61). Catalysed by hydroxymethylbilane synthase: OM33_03480.
(6) Hydroxymethylbilane <=> Uroporphyrinogen III. Hydroxymethylbilane <=> Uroporphyrinogen III + H2O (R03165, EC 4.2.1.75). Catalysed by uroporphyrinogen III methyltransferase / synthase: OM33_03485.
(7) Uroporphyrinogen III <=> Coproporphyrinogen III. Uroporphyrinogen III <=> Coproporphyrinogen III + 4 CO2 (R03197, EC 4.1.1.37). Catalysed by uroporphyrinogen decarboxylase: hemE (OM33_04280).
(8) Coproporphyrinogen III <=> Protoporphyrinogen IX. Coproporphyrinogen III + Oxygen <=> Protoporphyrinogen IX + 2 CO2 + 2 H2O (R03220, EC 1.3.3.3). Catalysed by coproporphyrinogen III oxidase: OM33_03355. Alternatively: Coproporphyrinogen III + 2 S-Adenosyl-L-methionine <=> Protoporphyrinogen IX + 2 CO2 + 2 L-Methionine + 2 5'-Deoxyadenosine (R06895, EC 1.3.98.3). Catalysed by oxygen-independent coproporphyrinogen III oxidase: OM33_01635.
(9) Protoporphyrinogen IX => Protoporphyrin. Protoporphyrinogen IX + 3 Acceptor <=> Protoporphyrin + 3 Reduced acceptor (R12605, EC 1.3.99.-). Catalysed by protoporphyrinogen IX oxidase: OM33_14475.
(10) Protoporphyrin <=> Heme. Protoporphyrin + Fe2+ <=> Heme + 2 H+ (R00310, EC 4.98.1.1). Catalysed by protoporphyrin/coproporphyrin ferrochelatase: hemH (OM33_01005).

## Riboflavin biosynthesis, plants and bacteria, GTP => riboflavin/FMN/FAD (module M00125, complete in this genome)
(1) GTP <=> 2,5-Diamino-6-(5-phospho-D-ribosylamino)pyrimidin-4(3H)-one. GTP + 4 H2O <=> Formate + 2,5-Diamino-6-(5-phospho-D-ribosylamino)pyrimidin-4(3H)-one + 2 Orthophosphate (R00425, EC 3.5.4.25). Catalysed by GTP cyclohydrolase II: OM33_13370; 3,4-dihydroxy 2-butanone 4-phosphate synthase / GTP cyclohydrolase II: OM33_13580.
(2) 2,5-Diamino-6-(5-phospho-D-ribosylamino)pyrimidin-4(3H)-one <=> 5-Amino-6-(5'-phosphoribosylamino)uracil. 2,5-Diamino-6-(5-phospho-D-ribosylamino)pyrimidin-4(3H)-one + H2O <=> 5-Amino-6-(5'-phosphoribosylamino)uracil + Ammonia (R03459, EC 3.5.4.26). Catalysed by diaminohydroxyphosphoribosylaminopyrimidine deaminase / 5-amino-6-(5-phosphoribosylamino)uracil reductase: ribD (OM33_13590).
(3) 5-Amino-6-(5'-phosphoribosylamino)uracil <=> 5-Amino-6-(5'-phospho-D-ribitylamino)uracil. 5-Amino-6-(5'-phospho-D-ribitylamino)uracil + NADP+ <=> 5-Amino-6-(5'-phosphoribosylamino)uracil + NADPH + H+ (R03458, EC 1.1.1.193). Catalysed by diaminohydroxyphosphoribosylaminopyrimidine deaminase / 5-amino-6-(5-phosphoribosylamino)uracil reductase: ribD.
(4) 5-Amino-6-(5'-phospho-D-ribitylamino)uracil <=> 5-Amino-6-(1-D-ribitylamino)uracil. 5-Amino-6-(5'-phospho-D-ribitylamino)uracil + H2O <=> 5-Amino-6-(1-D-ribitylamino)uracil + Orthophosphate (R07280, EC 3.1.3.104). Catalysed by FMN hydrolase / 5-amino-6-(5-phospho-D-ribitylamino)uracil phosphatase: OM33_03440.
(5) New starting compound: D-Ribulose 5-phosphate <=> L-3,4-Dihydroxybutan-2-one 4-phosphate. D-Ribulose 5-phosphate <=> L-3,4-Dihydroxybutan-2-one 4-phosphate + Formate (R07281, EC 4.1.99.12). Catalysed by 3,4-dihydroxy 2-butanone 4-phosphate synthase / GTP cyclohydrolase II: OM33_13580.
(6) 5-Amino-6-(1-D-ribitylamino)uracil + L-3,4-Dihydroxybutan-2-one 4-phosphate <=> 6,7-Dimethyl-8-(D-ribityl)lumazine. 5-Amino-6-(1-D-ribitylamino)uracil + L-3,4-Dihydroxybutan-2-one 4-phosphate <=> 6,7-Dimethyl-8-(D-ribityl)lumazine + 2 H2O + Orthophosphate (R04457, EC 2.5.1.78). Catalysed by 6,7-dimethyl-8-ribityllumazine synthase: ribH (OM33_13575).
(7) 6,7-Dimethyl-8-(D-ribityl)lumazine <=> Riboflavin. 2 6,7-Dimethyl-8-(D-ribityl)lumazine <=> Riboflavin + 5-Amino-6-(1-D-ribitylamino)uracil (R00066, EC 2.5.1.9). Catalysed by riboflavin synthase: OM33_10050, OM33_13585.
(8) Riboflavin <=> FMN. ATP + Riboflavin <=> ADP + FMN (R00549, EC 2.7.1.26). Catalysed by riboflavin kinase / FMN adenylyltransferase: OM33_07475.
(9) FMN <=> FAD. ATP + FMN <=> Diphosphate + FAD (R00161, EC 2.7.7.2). Catalysed by riboflavin kinase / FMN adenylyltransferase: OM33_07475.

## Ubiquinone biosynthesis, prokaryotes, chorismate (+ polyprenyl-PP) => ubiquinol (module M00117, complete in this genome)
(1) Chorismate <=> 4-Hydroxybenzoate. 4-Hydroxybenzoate + Pyruvate <=> Chorismate (R01302, EC 4.1.3.40). Catalysed by chorismate lyase: OM33_06590.
(2) 4-Hydroxybenzoate + all-trans-Polyprenyl diphosphate <=> 4-Hydroxy-3-polyprenylbenzoate. all-trans-Polyprenyl diphosphate + 4-Hydroxybenzoate <=> 4-Hydroxy-3-polyprenylbenzoate + Diphosphate (R05000, EC 2.5.1.39). Catalysed by 4-hydroxybenzoate polyprenyltransferase: ubiA (OM33_06595).
(3) 4-Hydroxy-3-polyprenylbenzoate <=> 2-Polyprenylphenol. 2-Polyprenylphenol + CO2 <=> 4-Hydroxy-3-polyprenylbenzoate (R04985, EC 4.1.1.98). Catalysed by 4-hydroxy-3-polyprenylbenzoate decarboxylase: OM33_03520; flavin prenyltransferase: OM33_00345.
(4) 2-Polyprenylphenol <=> 2-Polyprenyl-6-hydroxyphenol. 2-Polyprenylphenol + NADPH + H+ + Oxygen <=> 2-Polyprenyl-6-hydroxyphenol + NADP+ + H2O (R08768, EC 1.14.13.240). Catalysed by 2-polyprenylphenol 6-hydroxylase: OM33_13130.
(5) 2-Polyprenyl-6-hydroxyphenol <=> 2-Polyprenyl-6-methoxyphenol. 2-Polyprenyl-6-hydroxyphenol + S-Adenosyl-L-methionine <=> 2-Polyprenyl-6-methoxyphenol + S-Adenosyl-L-homocysteine (R08769, EC 2.1.1.222). Catalysed by 2-polyprenyl-6-hydroxyphenyl methylase / 3-demethylubiquinone-9 3-methyltransferase: OM33_10610.
(6) 2-Polyprenyl-6-methoxyphenol <=> 2-Methoxy-6-all-trans-polyprenyl-1,4-benzoquinol. 2-Polyprenyl-6-methoxyphenol + Oxygen <=> 2-Methoxy-6-all-trans-polyprenyl-1,4-benzoquinol + H2O (R12658, EC 1.14.13.-). Catalysed by 2-octaprenyl-6-methoxyphenol hydroxylase: OM33_13135.
(7) 2-Methoxy-6-all-trans-polyprenyl-1,4-benzoquinol <=> 5-Methoxy-2-methyl-3-(all-trans-polyprenyl)benzene-1,4-diol. S-Adenosyl-L-methionine + 2-Methoxy-6-all-trans-polyprenyl-1,4-benzoquinol <=> S-Adenosyl-L-homocysteine + 5-Methoxy-2-methyl-3-(all-trans-polyprenyl)benzene-1,4-diol (R09737, EC 2.1.1.201). Catalysed by demethylmenaquinone methyltransferase / 2-methoxy-6-polyprenyl-1,4-benzoquinol methylase: ubiE (OM33_02420).
(8) 5-Methoxy-2-methyl-3-(all-trans-polyprenyl)benzene-1,4-diol <=> 3-Demethylubiquinol. 5-Methoxy-2-methyl-3-(all-trans-polyprenyl)benzene-1,4-diol + Reduced acceptor + Oxygen <=> 3-Demethylubiquinol + Acceptor + H2O (R12067, EC 1.14.99.60). Catalysed by 3-demethoxyubiquinol 3-hydroxylase: OM33_09130.
(9) 3-Demethylubiquinol <=> Ubiquinol. S-Adenosyl-L-methionine + 3-Demethylubiquinol <=> S-Adenosyl-L-homocysteine + Ubiquinol (R12657, EC 2.1.1.64). Catalysed by 2-polyprenyl-6-hydroxyphenyl methylase / 3-demethylubiquinone-9 3-methyltransferase: OM33_10610.

## Siroheme biosynthesis, glutamyl-tRNA => siroheme (module M00846, complete in this genome)
(1) L-Glutamyl-tRNA(Glu) <=> (S)-4-Amino-5-oxopentanoate. Reaction R04109 (hemA), as in step 2 of module M00121.
(2) (S)-4-Amino-5-oxopentanoate <=> 5-Aminolevulinate. Reaction R02272 (OM33_07150, OM33_14485), as in step 3 of module M00121.
(3) 5-Aminolevulinate <=> Porphobilinogen. Reaction R00036 (OM33_02465), as in step 4 of module M00121.
(4) Porphobilinogen <=> Hydroxymethylbilane. Reaction R00084 (OM33_03480), as in step 5 of module M00121.
(5) Hydroxymethylbilane <=> Uroporphyrinogen III. Reaction R03165 (OM33_03485), as in step 6 of module M00121.
(6) Uroporphyrinogen III <=> Precorrin 2. 2 S-Adenosyl-L-methionine + Uroporphyrinogen III <=> 2 S-Adenosyl-L-homocysteine + Precorrin 2 (R03194, EC 2.1.1.107). Catalysed by uroporphyrin-III C-methyltransferase / precorrin-2 dehydrogenase / sirohydrochlorin ferrochelatase: cysG (OM33_02470); uroporphyrinogen III methyltransferase / synthase: OM33_03485.
(7) Precorrin 2 <=> Sirohydrochlorin. Precorrin 2 + NAD+ <=> Sirohydrochlorin + NADH + H+ (R03947, EC 1.3.1.76). Catalysed by uroporphyrin-III C-methyltransferase / precorrin-2 dehydrogenase / sirohydrochlorin ferrochelatase: cysG.
(8) Sirohydrochlorin <=> Siroheme. Siroheme + 2 H+ <=> Fe2+ + Sirohydrochlorin (R02864, EC 4.99.1.4). Catalysed by uroporphyrin-III C-methyltransferase / precorrin-2 dehydrogenase / sirohydrochlorin ferrochelatase: cysG.

## Shikimate pathway, phosphoenolpyruvate + erythrose-4P => chorismate (module M00022, complete in this genome)
(1) Phosphoenolpyruvate + D-Erythrose 4-phosphate <=> 2-Dehydro-3-deoxy-D-arabino-heptonate 7-phosphate. Phosphoenolpyruvate + D-Erythrose 4-phosphate + H2O <=> 2-Dehydro-3-deoxy-D-arabino-heptonate 7-phosphate + Orthophosphate (R01826, EC 2.5.1.54). Catalysed by 3-deoxy-7-phosphoheptulonate synthase: OM33_15125.
(2) 2-Dehydro-3-deoxy-D-arabino-heptonate 7-phosphate <=> 3-Dehydroquinate. 2-Dehydro-3-deoxy-D-arabino-heptonate 7-phosphate <=> 3-Dehydroquinate + Orthophosphate (R03083, EC 4.2.3.4). Catalysed by 3-dehydroquinate synthase: OM33_01425.
(3) 3-Dehydroquinate <=> 3-Dehydroshikimate. 3-Dehydroquinate <=> 3-Dehydroshikimate + H2O (R03084, EC 4.2.1.10). Catalysed by 3-dehydroquinate dehydratase II: OM33_01210.
(4) 3-Dehydroshikimate <=> Shikimate. Shikimate + NADP+ <=> 3-Dehydroshikimate + NADPH + H+ (R02413, EC 1.1.1.25). Catalysed by shikimate dehydrogenase: OM33_03370.
(5) Shikimate <=> Shikimate 3-phosphate. ATP + Shikimate <=> ADP + Shikimate 3-phosphate (R02412, EC 2.7.1.71). Catalysed by shikimate kinase: aroK (OM33_01430).
(6) Shikimate 3-phosphate <=> 5-O-(1-Carboxyvinyl)-3-phosphoshikimate. Phosphoenolpyruvate + Shikimate 3-phosphate <=> Orthophosphate + 5-O-(1-Carboxyvinyl)-3-phosphoshikimate (R03460, EC 2.5.1.19). Catalysed by 3-phosphoshikimate 1-carboxyvinyltransferase: OM33_10625.
(7) 5-O-(1-Carboxyvinyl)-3-phosphoshikimate <=> Chorismate. 5-O-(1-Carboxyvinyl)-3-phosphoshikimate <=> Chorismate + Orthophosphate (R01714, EC 4.2.3.5). Catalysed by chorismate synthase: OM33_07350.

## Tryptophan biosynthesis, chorismate => tryptophan (module M00023, complete in this genome)
(1) Chorismate <=> Anthranilate. Chorismate + Ammonia <=> Anthranilate + Pyruvate + H2O (R00985, EC 4.1.3.27). Catalysed by anthranilate synthase component I: OM33_09455; anthranilate synthase component II: OM33_01390, OM33_09450. Alternatively: Chorismate + L-Glutamine <=> Anthranilate + Pyruvate + L-Glutamate (R00986, EC 4.1.3.27). Catalysed by anthranilate synthase component I: OM33_09455; anthranilate synthase component II: OM33_01390, OM33_09450.
(2) Anthranilate <=> N-(5-Phospho-D-ribosyl)anthranilate. N-(5-Phospho-D-ribosyl)anthranilate + Diphosphate <=> Anthranilate + 5-Phospho-alpha-D-ribose 1-diphosphate (R01073, EC 2.4.2.18). Catalysed by anthranilate phosphoribosyltransferase: OM33_09445.
(3) N-(5-Phospho-D-ribosyl)anthranilate <=> 1-(2-Carboxyphenylamino)-1-deoxy-D-ribulose 5-phosphate (R03509, EC 5.3.1.24). Catalysed by indole-3-glycerol phosphate synthase / phosphoribosylanthranilate isomerase: OM33_09440.
(4) 1-(2-Carboxyphenylamino)-1-deoxy-D-ribulose 5-phosphate <=> Indoleglycerol phosphate. 1-(2-Carboxyphenylamino)-1-deoxy-D-ribulose 5-phosphate <=> Indoleglycerol phosphate + CO2 + H2O (R03508, EC 4.1.1.48). Catalysed by indole-3-glycerol phosphate synthase / phosphoribosylanthranilate isomerase: OM33_09440.
(5) Indoleglycerol phosphate <=> L-Tryptophan. L-Serine + Indoleglycerol phosphate <=> L-Tryptophan + D-Glyceraldehyde 3-phosphate + H2O (R02722, EC 4.2.1.20). Catalysed by tryptophan synthase alpha chain: OM33_09430; tryptophan synthase beta chain: OM33_09435.

## Glyoxylate cycle (module M00012, complete in this genome)
(1) Acetyl-CoA + Oxaloacetate <=> Citrate. Citrate + CoA <=> Acetyl-CoA + H2O + Oxaloacetate (R00351, EC 2.3.3.1, 2.3.3.5). Catalysed by citrate synthase: gltA (OM33_10970); 2-methylcitrate synthase: OM33_11285.
(2) Citrate <=> cis-Aconitate. Citrate <=> cis-Aconitate + H2O (R01325, EC 4.2.1.3). Catalysed by aconitate hydratase 2 / 2-methylisocitrate dehydratase: OM33_17740.
(3) cis-Aconitate <=> Isocitrate. Isocitrate <=> cis-Aconitate + H2O (R01900, EC 4.2.1.3). Catalysed by aconitate hydratase 2 / 2-methylisocitrate dehydratase: OM33_17740.
(4) Isocitrate <=> Glyoxylate. Isocitrate <=> Succinate + Glyoxylate (R00479, EC 4.1.3.1). Catalysed by isocitrate/methylisocitrate lyase: OM33_15335.
(5) Acetyl-CoA + Glyoxylate <=> (S)-Malate. (S)-Malate + CoA <=> Acetyl-CoA + H2O + Glyoxylate (R00472, EC 2.3.3.9). Catalysed by malate synthase: OM33_15340.
(6) (S)-Malate <=> Oxaloacetate. (S)-Malate + NAD+ <=> Oxaloacetate + NADH + H+ (R00342, EC 1.1.1.37). Catalysed by malate dehydrogenase: OM33_13805.

## Threonine biosynthesis, aspartate => homoserine => threonine (module M00018, complete in this genome)
(1) L-Aspartate <=> 4-Phospho-L-aspartate. ATP + L-Aspartate <=> ADP + 4-Phospho-L-aspartate (R00480, EC 2.7.2.4). Catalysed by aspartate kinase: OM33_11815, OM33_13350; bifunctional aspartokinase / homoserine dehydrogenase 1: thrA (OM33_06670); bifunctional aspartokinase / homoserine dehydrogenase 2: OM33_01465.
(2) 4-Phospho-L-aspartate <=> L-Aspartate 4-semialdehyde. L-Aspartate 4-semialdehyde + Orthophosphate + NADP+ <=> 4-Phospho-L-aspartate + NADPH + H+ (R02291, EC 1.2.1.11). Catalysed by aspartate-semialdehyde dehydrogenase: OM33_13040, OM33_18655.
(3) L-Aspartate 4-semialdehyde <=> L-Homoserine. L-Homoserine + NAD+ <=> L-Aspartate 4-semialdehyde + NADH + H+ (R01773, EC 1.1.1.3). Catalysed by bifunctional aspartokinase / homoserine dehydrogenase 1: thrA; bifunctional aspartokinase / homoserine dehydrogenase 2: OM33_01465. Alternatively: L-Homoserine + NADP+ <=> L-Aspartate 4-semialdehyde + NADPH + H+ (R01775, EC 1.1.1.3). Catalysed by bifunctional aspartokinase / homoserine dehydrogenase 1: thrA; bifunctional aspartokinase / homoserine dehydrogenase 2: OM33_01465.
(4) L-Homoserine <=> O-Phospho-L-homoserine. ATP + L-Homoserine <=> ADP + O-Phospho-L-homoserine (R01771, EC 2.7.1.39). Catalysed by homoserine kinase: OM33_06675.
(5) O-Phospho-L-homoserine <=> L-Threonine. O-Phospho-L-homoserine + H2O <=> L-Threonine + Orthophosphate (R01466, EC 4.2.3.1). Catalysed by threonine synthase: OM33_06680.

## Leucine biosynthesis, 2-oxoisovalerate => 2-oxoisocaproate (module M00432, complete in this genome)
(1) 3-Methyl-2-oxobutanoic acid + Acetyl-CoA <=> alpha-Isopropylmalate. alpha-Isopropylmalate + CoA <=> Acetyl-CoA + 3-Methyl-2-oxobutanoic acid + H2O (R01213, EC 2.3.3.13). Catalysed by 2-isopropylmalate synthase: OM33_04565.
(2) alpha-Isopropylmalate <=> (2R,3S)-3-Isopropylmalate. alpha-Isopropylmalate <=> 2-Isopropylmaleate + H2O (R03968, EC 4.2.1.33). Catalysed by 3-isopropylmalate/(R)-2-methylmalate dehydratase large subunit: OM33_04575; 3-isopropylmalate/(R)-2-methylmalate dehydratase small subunit: OM33_04580. Then: (2R,3S)-3-Isopropylmalate <=> 2-Isopropylmaleate + H2O (R04001, EC 4.2.1.33). Catalysed by 3-isopropylmalate/(R)-2-methylmalate dehydratase large subunit: OM33_04575; 3-isopropylmalate/(R)-2-methylmalate dehydratase small subunit: OM33_04580.
(3) (2R,3S)-3-Isopropylmalate => 4-Methyl-2-oxopentanoate. (2R,3S)-3-Isopropylmalate + NAD+ <=> (2S)-2-Isopropyl-3-oxosuccinate + NADH + H+ (R04426, EC 1.1.1.85). Catalysed by 3-isopropylmalate dehydrogenase: OM33_04570. Then: 4-Methyl-2-oxopentanoate + CO2 <=> (2S)-2-Isopropyl-3-oxosuccinate (R01652). Non-enzymatic.

## dTDP-L-Rha biosynthesis, Glc-1P => dTDP-L-Rha (module M00793, complete in this genome)
(1) D-Glucose 1-phosphate <=> dTDP-glucose. dTTP + D-Glucose 1-phosphate <=> Diphosphate + dTDP-glucose (R02328, EC 2.7.7.24). Catalysed by glucose-1-phosphate thymidylyltransferase: OM33_09945.
(2) dTDP-glucose <=> dTDP-4-oxo-6-deoxy-D-glucose. dTDP-glucose <=> dTDP-4-oxo-6-deoxy-D-glucose + H2O (R06513, EC 4.2.1.46). Catalysed by dTDP-glucose 4,6-dehydratase: OM33_09955.
(3) dTDP-4-oxo-6-deoxy-D-glucose <=> dTDP-4-dehydro-beta-L-rhamnose (R06514, EC 5.1.3.13). Catalysed by dTDP-4-dehydrorhamnose 3,5-epimerase: OM33_09950.
(4) dTDP-4-dehydro-beta-L-rhamnose <=> dTDP-L-rhamnose. dTDP-L-rhamnose + NADP+ <=> dTDP-4-dehydro-beta-L-rhamnose + NADPH + H+ (R02777, EC 1.1.1.133). Catalysed by dTDP-4-dehydrorhamnose reductase: OM33_09960.

## Cysteine biosynthesis, serine => cysteine (module M00021, complete in this genome)
(1) L-Serine <=> O-Acetyl-L-serine. L-Serine + Acetyl-CoA <=> O-Acetyl-L-serine + CoA (R00586, EC 2.3.1.30). Catalysed by serine O-acetyltransferase: cysE (OM33_14715).
(2) O-Acetyl-L-serine + Hydrogen sulfide <=> L-Cysteine. O-Acetyl-L-serine + Hydrogen sulfide <=> L-Cysteine + Acetate (R00897, EC 2.5.1.47). Catalysed by cysteine synthase: OM33_11580.

## C5 isoprenoid biosynthesis, non-mevalonate pathway (module M00096, partly present)
(1) D-Glyceraldehyde 3-phosphate + Pyruvate <=> 1-Deoxy-D-xylulose 5-phosphate. Pyruvate + D-Glyceraldehyde 3-phosphate <=> 1-Deoxy-D-xylulose 5-phosphate + CO2 (R05636, EC 2.2.1.7). Catalysed by 1-deoxy-D-xylulose-5-phosphate synthase: OM33_13550.
(2) 1-Deoxy-D-xylulose 5-phosphate <=> 2-C-Methyl-D-erythritol 4-phosphate. 2-C-Methyl-D-erythritol 4-phosphate + NADP+ <=> 1-Deoxy-D-xylulose 5-phosphate + NADPH + H+ (R05688, EC 1.1.1.267). Catalysed by 1-deoxy-D-xylulose-5-phosphate reductoisomerase: OM33_12795.
(3) 2-C-Methyl-D-erythritol 4-phosphate <=> 4-(Cytidine 5'-diphospho)-2-C-methyl-D-erythritol. 2-C-Methyl-D-erythritol 4-phosphate + CTP <=> 4-(Cytidine 5'-diphospho)-2-C-methyl-D-erythritol + Diphosphate (R05633, EC 2.7.7.60). Catalysed by 2-C-methyl-D-erythritol 4-phosphate cytidylyltransferase: OM33_06115.
(4) 4-(Cytidine 5'-diphospho)-2-C-methyl-D-erythritol <=> 2-Phospho-4-(cytidine 5'-diphospho)-2-C-methyl-D-erythritol. 4-(Cytidine 5'-diphospho)-2-C-methyl-D-erythritol + ATP <=> 2-Phospho-4-(cytidine 5'-diphospho)-2-C-methyl-D-erythritol + ADP (R05634, EC 2.7.1.148). Catalysed by 4-diphosphocytidyl-2-C-methyl-D-erythritol kinase: OM33_17965.
(5) 2-Phospho-4-(cytidine 5'-diphospho)-2-C-methyl-D-erythritol <=> 2-C-Methyl-D-erythritol 2,4-cyclodiphosphate. 2-Phospho-4-(cytidine 5'-diphospho)-2-C-methyl-D-erythritol <=> 2-C-Methyl-D-erythritol 2,4-cyclodiphosphate + CMP (R05637, EC 4.6.1.12). Catalysed by 2-C-methyl-D-erythritol 2,4-cyclodiphosphate synthase: ispF (OM33_06120).
(6) 2-C-Methyl-D-erythritol 2,4-cyclodiphosphate <=> 1-Hydroxy-2-methyl-2-butenyl 4-diphosphate. 2-C-Methyl-D-erythritol 2,4-cyclodiphosphate + 2 Reduced ferredoxin <=> 1-Hydroxy-2-methyl-2-butenyl 4-diphosphate + H2O + 2 Oxidized ferredoxin (R08689, EC 1.17.7.1). Catalysed by (E)-4-hydroxy-3-methylbut-2-enyl-diphosphate synthase: OM33_06420. Alternatively: 1-Hydroxy-2-methyl-2-butenyl 4-diphosphate + H2O + Oxidized flavodoxin <=> 2-C-Methyl-D-erythritol 2,4-cyclodiphosphate + Reduced flavodoxin (R10859, EC 1.17.7.3). Catalysed by (E)-4-hydroxy-3-methylbut-2-enyl-diphosphate synthase: OM33_06420.
(7) 1-Hydroxy-2-methyl-2-butenyl 4-diphosphate <=> Isopentenyl diphosphate. 1-Hydroxy-2-methyl-2-butenyl 4-diphosphate + 2 Reduced ferredoxin + 2 H+ <=> Isopentenyl diphosphate + 2 Oxidized ferredoxin + H2O (R05884, EC 1.17.7.4). Catalysed by 4-hydroxy-3-methylbut-2-en-1-yl diphosphate reductase: ispH (OM33_07495).
(8) Isopentenyl diphosphate <=> Dimethylallyl diphosphate. Reaction R01123. No gene is listed for this step.

## Lysine biosynthesis, DAP aminotransferase pathway, aspartate => lysine (module M00527, partly present)
(1) L-Aspartate <=> 4-Phospho-L-aspartate. Reaction R00480 (OM33_11815, OM33_13350, thrA, OM33_01465), as in step 1 of module M00018.
(2) 4-Phospho-L-aspartate <=> L-Aspartate 4-semialdehyde. Reaction R02291 (OM33_13040, OM33_18655), as in step 2 of module M00018.
(3) L-Aspartate 4-semialdehyde <=> (2S,4S)-4-Hydroxy-2,3,4,5-tetrahydrodipicolinate. L-Aspartate 4-semialdehyde + Pyruvate <=> (2S,4S)-4-Hydroxy-2,3,4,5-tetrahydrodipicolinate + H2O (R10147, EC 4.3.3.7). Catalysed by 4-hydroxy-tetrahydrodipicolinate synthase: OM33_01755, OM33_18855.
(4) (2S,4S)-4-Hydroxy-2,3,4,5-tetrahydrodipicolinate <=> 2,3,4,5-Tetrahydrodipicolinate. 2,3,4,5-Tetrahydrodipicolinate + NAD+ + H2O <=> (2S,4S)-4-Hydroxy-2,3,4,5-tetrahydrodipicolinate + NADH + H+ (R04198, EC 1.17.1.8). Catalysed by 4-hydroxy-tetrahydrodipicolinate reductase: OM33_20595. Alternatively: 2,3,4,5-Tetrahydrodipicolinate + NADP+ + H2O <=> (2S,4S)-4-Hydroxy-2,3,4,5-tetrahydrodipicolinate + NADPH + H+ (R04199, EC 1.17.1.8). Catalysed by 4-hydroxy-tetrahydrodipicolinate reductase: OM33_20595.
(5) 2,3,4,5-Tetrahydrodipicolinate <=> LL-2,6-Diaminoheptanedioate. Reaction R07613. No gene is listed for this step.
(6) LL-2,6-Diaminoheptanedioate <=> meso-2,6-Diaminoheptanedioate (R02735, EC 5.1.1.7). Catalysed by diaminopimelate epimerase: dapF (OM33_03455).
(7) meso-2,6-Diaminoheptanedioate <=> L-Lysine. meso-2,6-Diaminoheptanedioate <=> L-Lysine + CO2 (R00451, EC 4.1.1.20). Catalysed by diaminopimelate decarboxylase: OM33_01765, OM33_03460.

## Pantothenate biosynthesis, valine/L-aspartate => pantothenate (module M00119, partly present)
(1) L-Valine <=> 3-Methyl-2-oxobutanoic acid. Reaction R01214 (OM33_01720, OM33_18940), as in step 5 of module M00019.
(2) 3-Methyl-2-oxobutanoic acid <=> 2-Dehydropantoate. 5,10-Methylenetetrahydrofolate + 3-Methyl-2-oxobutanoic acid + H2O <=> Tetrahydrofolate + 2-Dehydropantoate (R01226, EC 2.1.2.11). Catalysed by 3-methyl-2-oxobutanoate hydroxymethyltransferase: panB (OM33_05840).
(3) 2-Dehydropantoate <=> (R)-Pantoate. (R)-Pantoate + NADP+ <=> 2-Dehydropantoate + NADPH + H+ (R02472, EC 1.1.1.169). Catalysed by 2-dehydropantoate 2-reductase: OM33_00890.
(4) New starting compound: L-Aspartate <=> beta-Alanine. L-Aspartate <=> beta-Alanine + CO2 (R00489, EC 4.1.1.11). Catalysed by aspartate 1-decarboxylase: OM33_00320.
(5) (R)-Pantoate + beta-Alanine <=> Pantothenate. ATP + (R)-Pantoate + beta-Alanine <=> AMP + Diphosphate + Pantothenate (R02473, EC 6.3.2.1). Catalysed by pantoate--beta-alanine ligase: OM33_05835.

## Ornithine-ammonia cycle (module M00978, partly present)
(1) Ammonia <=> L-Glutamine. ATP + L-Glutamate + Ammonia <=> ADP + Orthophosphate + L-Glutamine (R00253, EC 6.3.1.2). Catalysed by glutamine synthetase: glnA (OM33_01790).
(2) L-Glutamine <=> Carbamoyl phosphate. 2 ATP + L-Glutamine + HCO3- + H2O <=> 2 ADP + Orthophosphate + L-Glutamate + Carbamoyl phosphate (R00575, EC 6.3.5.5). Catalysed by carbamoyl-phosphate synthase large subunit: OM33_05060, carB (OM33_20585); carbamoyl-phosphate synthase small subunit: OM33_20590.
(3) Carbamoyl phosphate <=> L-Citrulline. Carbamoyl phosphate + L-Ornithine <=> Orthophosphate + L-Citrulline (R01398, EC 2.1.3.3). Catalysed by ornithine carbamoyltransferase: OM33_06480.
(4) L-Citrulline <=> N-(L-Arginino)succinate. ATP + L-Citrulline + L-Aspartate <=> AMP + Diphosphate + N-(L-Arginino)succinate (R01954, EC 6.3.4.5). Catalysed by argininosuccinate synthase: OM33_06485.
(5) N-(L-Arginino)succinate <=> L-Arginine. N-(L-Arginino)succinate <=> Fumarate + L-Arginine (R01086, EC 4.3.2.1). Catalysed by argininosuccinate lyase / amino-acid N-acetyltransferase: OM33_06490.
(6) L-Arginine <=> CO2 + Ammonia. Reaction R13308. No gene is listed for this step.

## Trehalose biosynthesis, D-glucose-1P => trehalose (module M00565, partly present)
(1) D-Glucose 1-phosphate <=> ADP-glucose. ATP + D-Glucose 1-phosphate <=> Diphosphate + ADP-glucose (R00948, EC 2.7.7.27). Catalysed by glucose-1-phosphate adenylyltransferase: glgC (OM33_16330).
(2) ADP-glucose <=> Amylose. ADP-glucose + Amylose <=> ADP + Amylose (R02421, EC 2.4.1.21). Catalysed by starch synthase: OM33_16335.
(3) Amylose <=> Starch (R02110, EC 2.4.1.18). Catalysed by 1,4-alpha-glucan branching enzyme: OM33_16315.
(4) Starch <=> Maltodextrin. Starch + n H2O <=> (n+1) Maltodextrin (R11261, EC 3.2.1.68). Catalysed by isoamylase: OM33_16320.
(5) Maltodextrin <=> 1-alpha-D-[(1->4)-alpha-D-Glucosyl](n-1)-alpha-D-glucopyranoside. Reaction R01824. No gene is listed for this step.
(6) 1-alpha-D-[(1->4)-alpha-D-Glucosyl](n-1)-alpha-D-glucopyranoside <=> alpha,alpha-Trehalose. Reaction R11256. No gene is listed for this step.

## Phenylalanine biosynthesis, chorismate => phenylpyruvate => phenylalanine (module M00024, partly present)
(1) Chorismate <=> Prephenate (R01715, EC 5.4.99.5). Catalysed by chorismate mutase / prephenate dehydratase: OM33_07625; chorismate mutase / prephenate dehydrogenase: tyrA (OM33_07620).
(2) Prephenate <=> Phenylpyruvate. Prephenate <=> Phenylpyruvate + H2O + CO2 (R01373, EC 4.2.1.51). Catalysed by chorismate mutase / prephenate dehydratase: OM33_07625.
(3) Phenylpyruvate <=> L-Phenylalanine. L-Phenylalanine + 2-Oxoglutarate <=> Phenylpyruvate + L-Glutamate (R00694, EC 2.6.1.1, 2.6.1.9). Catalysed by aspartate aminotransferase: OM33_07655; histidinol-phosphate aminotransferase: OM33_18420.

## C10-C20 isoprenoid biosynthesis, bacteria (module M00364, partly present)
(1) Dimethylallyl diphosphate + Isopentenyl diphosphate <=> Geranyl diphosphate. Dimethylallyl diphosphate + Isopentenyl diphosphate <=> Diphosphate + Geranyl diphosphate (R01658, EC 2.5.1.1). Catalysed by farnesyl diphosphate synthase: OM33_13545.
(2) Geranyl diphosphate + Isopentenyl diphosphate <=> trans,trans-Farnesyl diphosphate. Geranyl diphosphate + Isopentenyl diphosphate <=> Diphosphate + trans,trans-Farnesyl diphosphate (R02003, EC 2.5.1.10). Catalysed by farnesyl diphosphate synthase: OM33_13545.
(3) trans,trans-Farnesyl diphosphate + Isopentenyl diphosphate <=> Geranylgeranyl diphosphate. Reaction R02061. No gene is listed for this step.

## Further reactions
7,9,12-Octaketide intermediate 3 <=> Octaketide bicyclic intermediate. 7,9,12-Octaketide intermediate 3 <=> Octaketide bicyclic intermediate + H2O (R09305, EC 4.-.-.-). Catalysed by cyclase: OM33_03600.
3-Oxo-OPC8-CoA <=> OPC6-CoA. OPC6-CoA + Acetyl-CoA <=> CoA + 3-Oxo-OPC8-CoA (R07891, EC 2.3.1.16). Catalysed by acetyl-CoA acyltransferase: fadA (OM33_03275), OM33_07310.
3-Oxo-OPC6-CoA <=> OPC4-CoA. OPC4-CoA + Acetyl-CoA <=> CoA + 3-Oxo-OPC6-CoA (R07895, EC 2.3.1.16). Catalysed by acetyl-CoA acyltransferase: fadA, OM33_07310.
3-Oxo-OPC4-CoA <=> (+)-7-Isojasmonic acid CoA. (+)-7-Isojasmonic acid CoA + Acetyl-CoA <=> CoA + 3-Oxo-OPC4-CoA (R07899, EC 2.3.1.16). Catalysed by acetyl-CoA acyltransferase: fadA, OM33_07310.
Acetyl-CoA <=> Acetoacetyl-CoA. 2 Acetyl-CoA <=> CoA + Acetoacetyl-CoA (R00238, EC 2.3.1.16, 2.3.1.9). Catalysed by acetyl-CoA C-acetyltransferase: OM33_10720; acetyl-CoA acyltransferase: fadA, OM33_07310.
trans-Anhydromevalonate 5-phosphate <=> Isopentenyl phosphate. trans-Anhydromevalonate 5-phosphate <=> Isopentenyl phosphate + CO2 (R12895, EC 4.1.1.126). Catalysed by flavin prenyltransferase: OM33_00345.
1,4-Dihydroxy-2-naphthoyl-CoA <=> 1,4-Dihydroxy-2-naphthoate. 1,4-Dihydroxy-2-naphthoyl-CoA + H2O <=> 1,4-Dihydroxy-2-naphthoate + CoA (R07262, EC 3.1.2.28). Catalysed by 1,4-dihydroxy-2-naphthoyl-CoA hydrolase: OM33_03995.
2-Phosphoglycolate <=> Glycolate. 2-Phosphoglycolate + H2O <=> Glycolate + Orthophosphate (R01334, EC 3.1.3.18). Catalysed by phosphoglycolate phosphatase: OM33_11420.
Glycine <=> L-Serine. 5,10-Methylenetetrahydrofolate + Glycine + H2O <=> Tetrahydrofolate + L-Serine (R00945, EC 2.1.2.1). Catalysed by glycine hydroxymethyltransferase: glyA (OM33_13600).
Hydroxypyruvate <=> D-Glycerate. D-Glycerate + NAD+ <=> Hydroxypyruvate + NADH + H+ (R01388, EC 1.1.1.29, 1.1.1.81). Catalysed by glycerate dehydrogenase: OM33_06260; glyoxylate/hydroxypyruvate reductase: OM33_07440.
Hydroxypyruvate <=> D-Glycerate. D-Glycerate + NADP+ <=> Hydroxypyruvate + NADPH + H+ (R01392, EC 1.1.1.79, 1.1.1.81). Catalysed by glyoxylate/hydroxypyruvate reductase: OM33_07440.
Glycine <=> Ammonia. Glycine + Tetrahydrofolate + NAD+ <=> 5,10-Methylenetetrahydrofolate + Ammonia + CO2 + NADH + H+ (R01221, EC 1.4.1.27). Catalysed by glycine cleavage system P protein (glycine dehydrogenase): OM33_20965; dihydrolipoyl dehydrogenase: OM33_13845; glycine cleavage system T protein (aminomethyltransferase): gcvT (OM33_20975); glycine cleavage system H protein: OM33_20970.
1,4-Dihydroxy-2-naphthoate + all-trans-Polyprenyl diphosphate <=> Demethylmenaquinol. all-trans-Polyprenyl diphosphate + 1,4-Dihydroxy-2-naphthoate <=> Demethylmenaquinol + Diphosphate + CO2 (R10757, EC 2.5.1.74). Catalysed by 1,4-dihydroxy-2-naphthoate polyprenyltransferase: OM33_03065.
Demethylmenaquinol <=> Menaquinol. Demethylmenaquinol + S-Adenosyl-L-methionine <=> Menaquinol + S-Adenosyl-L-homocysteine (R09736, EC 2.1.1.163). Catalysed by demethylmenaquinone methyltransferase / 2-methoxy-6-polyprenyl-1,4-benzoquinol methylase: ubiE.
D-Mannose 6-phosphate <=> D-Mannose 1-phosphate (R01818, EC 5.4.2.8). Catalysed by phosphomannomutase: OM33_05095.
Anthraniloyl-CoA <=> 2-Methylquinolin-4-ol. Anthraniloyl-CoA + 2 Malonyl-CoA <=> 2-Methylquinolin-4-ol + 3 CO2 + 3 CoA (R12049, EC 2.3.1.-). Catalysed by acyl carrier protein: OM33_11385, OM33_19600, OM33_19605.
Indoleglycerol phosphate <=> Indole. Indoleglycerol phosphate <=> Indole + D-Glyceraldehyde 3-phosphate (R02340, EC 4.2.1.20). Catalysed by tryptophan synthase alpha chain: OM33_09430; tryptophan synthase beta chain: OM33_09435.
L-Methionine <=> S-Adenosyl-L-methionine. Orthophosphate + Diphosphate + S-Adenosyl-L-methionine <=> ATP + L-Methionine + H2O (R00177, EC 2.5.1.6). Catalysed by S-adenosylmethionine synthetase: OM33_05755, OM33_18200.
L-Tryptophan <=> 7-Chloro-L-tryptophan. L-Tryptophan + FADH2 + Cl- + Oxygen + H+ <=> 7-Chloro-L-tryptophan + FAD + 2 H2O (R09570, EC 1.14.19.9). Catalysed by tryptophan 7-halogenase: OM33_09560, OM33_09825, OM33_16010, OM33_20355, OM33_20360.
L-Arogenate <=> L-Phenylalanine. L-Arogenate <=> L-Phenylalanine + H2O + CO2 (R00691, EC 4.2.1.51). Catalysed by chorismate mutase / prephenate dehydratase: OM33_07625.
Cadaverine => N-Hydroxycadaverine. Cadaverine + FADH2 + Oxygen <=> N-Hydroxycadaverine + FAD + H2O (R13598, EC 1.14.13.-). Catalysed by putrescine/cadaverine/1,3-diaminopropane N-hydroxylase: OM33_21425.
L-Glutamate + L-Cysteine => gamma-L-Glutamyl-L-cysteine. ATP + L-Glutamate + L-Cysteine <=> ADP + Orthophosphate + gamma-L-Glutamyl-L-cysteine (R00894, EC 6.3.2.2). Catalysed by glutamate---cysteine ligase: OM33_07575.
trans,trans-Farnesyl diphosphate <=> di-trans,poly-cis-Undecaprenyl diphosphate. trans,trans-Farnesyl diphosphate + 8 Isopentenyl diphosphate <=> di-trans,poly-cis-Undecaprenyl diphosphate + 8 Diphosphate (R06447, EC 2.5.1.31). Catalysed by undecaprenyl diphosphate synthase: OM33_12805.
